One subsystem of Path2Models BMID000000142781, a genome-scale metabolic model of Pseudanabaena sp. PCC 7367: 1 reaction and 1 gene.
The model assigns no subsystems; reactions are grouped by the KEGG pathway of their KEGG reaction, so a group may be only a fragment of its pathway. Arrows are two-way because the pipeline did not curate directions.

1. sedoheptulose-7-phosphate:D-glyceraldehyde-3-phosphate glycolaldehydetransferase, EC 2.2.1.-, 2.2.1.1
   sedoheptulose 7-phosphate(2-) + 1-deoxy-1-imino-D-erythrose 4-phosphate <=> 3-amino-3-deoxy-D-fructose 6-phosphate + D-ribose 5-phosphate  (intracellular)
   Genes: Pse7367_0242

Subsystem: Biosynthesis of ansamycins